Lactobacillus casei CRF28 (Tjmoutinho/Lactobacillus): Fatty acid elongation
Organism: Lacticaseibacillus casei CRF28
6 reactions and 1 gene.
The model file names no subsystems; reactions are grouped by the subsystem or pathway that their identifiers have in BiGG, VMH, KEGG or MetaCyc, so a group may be only a fragment of its pathway.

- Acetyl-CoA + Hexanoyl-CoA ⇌ CoA + 3-Oxooctanoyl-CoA in the cytosol. Hexanoyl-CoA:acetyl-CoA C-acyltransferase (EC 2.3.1.16), encoded by 1051654_._3_._peg_._1884.
- Acetyl-CoA + Octanoyl-CoA ⇌ CoA + 3-Oxodecanoyl-CoA in the cytosol. Octanoyl-CoA:acetyl-CoA C-acyltransferase (EC 2.3.1.16), encoded by 1051654_._3_._peg_._1884.
- Acetyl-CoA + Myristoyl-CoA ⇌ CoA + 3-Oxopalmitoyl-CoA in the cytosol. myristoyl-CoA:acetylCoA C-myristoyltransferase (EC 2.3.1.155, 2.3.1.16), encoded by 1051654_._3_._peg_._1884.
- Acetyl-CoA + Decanoyl-CoA ⇌ CoA + 3-Oxododecanoyl-CoA in the cytosol. Decanoyl-CoA:acetyl-CoA C-acyltransferase (EC 2.3.1.16), encoded by 1051654_._3_._peg_._1884.
- Acetyl-CoA + Butyryl-CoA ⇌ CoA + 3-Oxohexanoyl-CoA in the cytosol. butanoyl-CoA:acetyl-CoA C-butanoyltransferase (EC 2.3.1.16, 2.3.1.9), encoded by 1051654_._3_._peg_._1884 or 1051654_._3_._peg_._1884.
- Acetyl-CoA + Lauroyl-CoA ⇌ CoA + 3-Oxotetradecanoyl-CoA in the cytosol. Lauroyl-CoA:acetyl-CoA C-acyltransferase (EC 2.3.1.16), encoded by 1051654_._3_._peg_._1884.